Peptidoglycan biosynthesis in Coxiella burnetii (strain Dugway 5J108-111)
Subsystem of Path2Models BMID000000141532, a genome-scale metabolic model of Coxiella burnetii (strain Dugway 5J108-111). It holds 13 reactions and 18 genes.
The model assigns no subsystems; reactions are grouped by the KEGG pathway of their KEGG reaction, so a group may be only a fragment of its pathway. Arrows are two-way because the pipeline did not curate directions.

- H(+) + UDP-N-acetylmuramoyl-L-alanyl-D-glutamyl-6-carboxy-L-lysyl-D-alanyl-D-alanine + ADP + phosphate <-> UDP-N-acetylmuramoyl-L-alanyl-D-gamma-glutamyl-meso-2,6-diaminoheptanedioate(4-) + ATP + D-alanyl-D-alanine in the intracellular. UDP-N-acetylmuramoyl-L-alanyl-D-glutamyl-meso-2,6-diaminoheptanedioate:D-alanyl-D-alanine ligase(ADP-forming) (EC 6.3.2.10, 6.3.2.15), encoded by CBUD_1982 or MetaCyc_GJTP_2085_MONOMER.
- H(+) + D-alanyl-D-alanine + ADP + phosphate <-> 2 D-alanine zwitterion + ATP in the intracellular. D-alanine:D-alanine ligase (ADP-forming) (EC 6.3.2.4), encoded by CBUD_1427 or MetaCyc_GJTP_1512_MONOMER.
- H(+) + ADP + UDP-N-acetyl-alpha-D-muramoyl-L-alanyl-gamma-D-glutamyl-L-lysyl-D-alanyl-D-alanine + phosphate <-> ATP + D-alanyl-D-alanine + UDP-N-acetylmuramoyl-L-alanyl-D-gamma-glutamyl-L-lysine(3-) in the intracellular. UDP-N-acetylmuramoyl-L-alanyl-D-glutamyl-L-lysine:alanyl-D-alanine ligase (ADP-forming) (EC 6.3.2.10), encoded by CBUD_1982.
- H(+) + UDP-N-acetylmuramoyl-L-alanyl-D-gamma-glutamyl-meso-2,6-diaminoheptanedioate(4-) + ADP + phosphate <-> ATP + meso-2,6-diaminopimelic acid dizwitterion + UDP-N-acetylmuramoyl-L-alanyl-D-glutamate(4-) in the intracellular. UDP-N-acetylmuramoyl-L-alanyl-D-glutamate:(L)-meso-2,6-diaminoheptanedioate gamma-ligase (ADP-forming) (EC 6.3.2.13), encoded by CBUD_1983 or MetaCyc_GJTP_2086_MONOMER.
- H(+) + ADP + phosphate + UDP-N-acetylmuramoyl-L-alanyl-D-glutamate(4-) <-> UDP-N-acetylmuramoyl-L-alaninate(3-) + ATP + D-glutamate in the intracellular. UDP-N-acetylmuramoyl-L-alanine:D-glutamate ligase(ADP-forming) (EC 6.3.2.9), encoded by CBUD_1975 or MetaCyc_GJTP_2079_MONOMER.
- H(+) + UDP-N-acetylmuramoyl-L-alaninate(3-) + ADP + phosphate <-> ATP + L-alanine zwitterion + UDP-N-acetyl-alpha-D-muramate in the intracellular. UDP-N-acetylmuramate:L-alanine ligase (ADP-forming) (EC 6.3.2.8), encoded by CBUD_1971 or MetaCyc_GJTP_2075_MONOMER.
- H(+) + NADH(2-) + UDP-N-acetyl-3-O-(1-carboxylatovinyl)-alpha-D-glucosamine <-> UDP-N-acetyl-alpha-D-muramate + NAD(+) in the intracellular. UDP-N-acetylmuramate:NADP+ oxidoreductase (EC 1.1.1.158), encoded by CBUD_1970.
- H(+) + UDP-N-acetyl-3-O-(1-carboxylatovinyl)-alpha-D-glucosamine + NADPH <-> NADP(+) + UDP-N-acetyl-alpha-D-muramate in the intracellular. UDP-N-acetylmuramate:NADP+ oxidoreductase (EC 1.1.1.158), encoded by CBUD_1970 or MetaCyc_GJTP_2074_MONOMER.
- H(+) + undecaprenyldiphosphonato-N-acetyl-(N-acetylglucosaminyl)muramoyl-L-alanyl-gamma-D-glutamyl-L-lysyl-D-alanyl-D-alanine + UDP <-> undecaprenyldiphosphonato-N-acetylmuramoyl-L-alanyl-D-gamma-glutamyl-L-lysyl-D-alanyl-D-alanine + UDP-N-acetyl-alpha-D-glucosamine(2-) in the intracellular. UDP-N-acetyl-D-glucosamine:N-acetyl-alpha-D-muramyl(oyl-L-Ala-gamma-D-Glu-L-Lys-D-Ala-D-Ala)-diphosphoundecaprenol 4-beta-N-acetylglucosaminlytransferase (EC 2.4.1.227), encoded by CBUD_1972 or MetaCyc_GJTP_2076_MONOMER.
- undecaprenyldiphosphonato-N-acetylmuramoyl-L-alanyl-D-gamma-glutamyl-L-lysyl-D-alanyl-D-alanine + UMP(2-) <-> UDP-N-acetyl-alpha-D-muramoyl-L-alanyl-gamma-D-glutamyl-L-lysyl-D-alanyl-D-alanine + ditrans,octacis-undecaprenyl phosphate in the intracellular. UDPMurAc(oyl-L-Ala-D-gamma-Glu-L-Lys-D-Ala-D-Ala):undecaprenyl-phosphate phospho-N-acetylmuramoyl-pentapeptide-transferase (EC 2.7.8.13), encoded by CBUD_1980.
- UDP-N-acetylmuramoyl-L-alanyl-D-glutamyl-6-carboxy-L-lysyl-D-alanyl-D-alanine + ditrans,octacis-undecaprenyl phosphate <-> N-acetylmuramoyl-L-alanyl-D-glutamyl-meso-2,6-diaminopimelyl-D-alanyl-D-alanine-diphosphoundecaprenol + UMP(2-) in the intracellular. UDP-N-acetylmuramoyl-L-alanyl-gamma-D-glutamyl-meso-2,6-diaminopimeloyl-D-alanyl-D-alanine:undecaprenyl-phosphate phospho-N-acetylmuramoyl-pentapeptide-transferase (EC 2.7.8.13), encoded by CBUD_1980 or MetaCyc_GJTP_2084_MONOMER.
- H(+) + N-acetylmuramoyl-L-alanyl-D-glutamyl-meso-2,6-diaminopimelyl-D-alanyl-D-alanine-diphosphoundecaprenyl-N-acetylglucosamine + UDP <-> N-acetylmuramoyl-L-alanyl-D-glutamyl-meso-2,6-diaminopimelyl-D-alanyl-D-alanine-diphosphoundecaprenol + UDP-N-acetyl-alpha-D-glucosamine(2-) in the intracellular. UDP-N-acetyl-D-glucosamine:undecaprenyl-diphospho-N-acetylmuramoyl-L-alanyl-gamma-D-glutamyl-meso-2,6-diaminopimeloyl-D-alanyl-D-alanine 4-beta-N-acetylglucosaminlytransferase (EC 2.4.1.227), encoded by CBUD_1972 or MetaCyc_GJTP_2076_MONOMER.
- UDP-N-acetyl-alpha-D-glucosamine(2-) + phosphoenolpyruvate <-> UDP-N-acetyl-3-O-(1-carboxylatovinyl)-alpha-D-glucosamine + phosphate in the intracellular. Phosphoenolpyruvate:UDP-N-acetyl-D-glucosamine 1-carboxyvinyl-transferase (EC 2.5.1.7), encoded by CBUD_0764 or MetaCyc_GJTP_811_MONOMER.